Path2Models BMID000000142022: Lipopolysaccharide biosynthesis
Organism: Methylacidiphilum infernorum (isolate V4)
15 reactions and 18 genes.
The model assigns no subsystems; reactions are grouped by the KEGG pathway of their KEGG reaction, so a group may be only a fragment of its pathway. Arrows are two-way because the pipeline did not curate directions.

- sedoheptulose 7-phosphate(2-) <-> D-glycero-beta-D-manno-heptose 7-phosphate in the intracellular. D-glycero-beta-D-manno-heptose-7-phosphate aldose-ketose-isomerase (EC 5.3.1.28), encoded by Minf_1641 or Minf_1793.
- D-glycero-beta-D-manno-heptose 1,7-bisphosphate + H2O <-> D-glycero-beta-D-manno-heptose 1-phosphate + phosphate in the intracellular. D-glycero-beta-D-manno-heptose 1,7-bisphosphate 7-phosphohydrolase (EC 3.1.3.82), encoded by Minf_0958.
- H(+) + CMP + (KDO)2-lipid IVA <-> (KDO)-lipid IVA + CMP-3-deoxy-D-manno-octulosonate in the intracellular. CMP-3-deoxy-D-manno-oct-2-ulosonate:(KDO)-lipid IVA 3-deoxy-D-manno-oct-2-ulosonate transferase (EC 2.4.99.13), encoded by Minf_1736 or MetaCyc_GJEI_1773_MONOMER.
- H(+) + diphosphate(3-) + CMP-3-deoxy-D-manno-octulosonate <-> CTP(3-) + 3-deoxy-D-manno-octulosonate in the intracellular. CTP:3-deoxy-D-manno-octulosonate cytidylyltransferase (EC 2.7.7.38), encoded by Minf_0956.
- H(+) + (KDO)-lipid IVA + CMP <-> lipid IVA(4-) + CMP-3-deoxy-D-manno-octulosonate in the intracellular. CMP-3-deoxy-D-manno-oct-2-ulosonate:lipid IVA 3-deoxy-D-manno-oct-2-ulosonate transferase (EC 2.4.99.12), encoded by Minf_1736 or MetaCyc_GJEI_1773_MONOMER.
- H(+) + lipid IVA(4-) + ADP <-> lipid A disaccharide + ATP in the intracellular. ATP:2,3,2',3'-tetrakis(3-hydroxytetradecanoyl)-D-glucosaminyl-beta-D-1,6-glucosaminyl-alpha-phosphate 4-O'-phosphotransferase (EC 2.7.1.130), encoded by Minf_1888 or MetaCyc_GJEI_1926_MONOMER.
- H(+) + lipid A disaccharide + UDP <-> UDP-2,3-bis(3-hydroxytetradecanoyl)-D-glucosamine(2-) + lipid X(2-) in the intracellular. UDP-2,3-bis(3-hydroxytetradecanoyl)glucosamine:2,3-bis-(3-hydroxytetradecanoyl)-alpha-D-glucosaminyl-1-phosphate 2,3-bis(3-hydroxytetradecanoyl)-glucosaminyltransferase (EC 2.4.1.182), encoded by Minf_1859 or MetaCyc_GJEI_1897_MONOMER.
- 2 H(+) + lipid X(2-) + UMP(2-) <-> UDP-2,3-bis(3-hydroxytetradecanoyl)-D-glucosamine(2-) + H2O in the intracellular. UDP-2,3-bis[(3R)-3-hydroxymyristoyl]-alpha-D-glucosamine 2,3-bis[(3R)-3-hydroxymyristoyl]-beta-D-glucosaminyl 1-phosphate phosphohydrolase (EC 3.6.1.54), no gene assigned.
- UDP-2,3-bis(3-hydroxytetradecanoyl)-D-glucosamine(2-) + holo-[acyl-carrier protein] <-> (3R)-3-Hydroxytetradecanoyl-[acyl-carrier protein] + UDP-3-O-[(3R)-3-hydroxytetradecanoyl]-D-glucosamine(1-) in the intracellular. (3R)-3-hydroxymyristoyl-[acyl-carrier protein]:UDP-3-O-[(3R)-3-hydroxymyristoyl]-alpha-D-glucosamine N-acetyltransferase (EC 2.3.1.191), encoded by Minf_0748.
- UDP-3-O-[(3R)-3-hydroxytetradecanoyl]-N-acetyl-alpha-D-glucosamine + holo-[acyl-carrier protein] <-> (3R)-3-Hydroxytetradecanoyl-[acyl-carrier protein] + UDP-N-acetyl-alpha-D-glucosamine(2-) in the intracellular. (R)-3-Hydroxytetradecanoly-[acyl-carrier-protein]:UDP-N-acetyl-glucosamine 3-O-(3-hydroxytetradecanoyl)transferase (EC 2.3.1.129), encoded by Minf_0223 or Minf_2130.
- H2O + UDP-3-O-[(3R)-3-hydroxytetradecanoyl]-N-acetyl-alpha-D-glucosamine <-> UDP-3-O-[(3R)-3-hydroxytetradecanoyl]-D-glucosamine(1-) + acetate in the intracellular. UDP-3-O-[(3R)-3-hydroxymyristoyl]-N-acetylglucosamine amidohydrolase (EC 3.5.1.108), encoded by Minf_2131 or MetaCyc_GJEI_2174_MONOMER.
- ADP-D-glycero-D-manno-heptose(2-) <-> ADP-L-glycero-beta-D-manno-heptose in the intracellular. ADP-D-glycero-D-manno-heptose 6-epimerase (EC 5.1.3.20), encoded by Minf_1844.
- D-arabinose 5-phosphate + H2O + phosphoenolpyruvate <-> 8-phosphonato-3-deoxy-D-manno-oct-2-ulosonate(3-) + phosphate in the intracellular. phosphoenolpyruvate:D-arabinose-5-phosphate C-(1-carboxyvinyl)transferase (phosphate-hydrolysing, 2-carboxy-2-oxoethyl-forming) (EC 2.5.1.55, 4.1.2.16), encoded by Minf_0954 or MetaCyc_GJEI_975_MONOMER.
- H2O + D-glycero-alpha-D-manno-heptose 1,7-bisphosphate <-> D-glycero-alpha-D-manno-heptose 1-phosphate + phosphate in the intracellular. D-glycero-alpha-D-manno-heptose 1,7-bisphosphate 7-phosphohydrolase (EC 3.1.3.83), encoded by Minf_0958.
- sedoheptulose 7-phosphate(2-) <-> D-glycero-alpha-D-manno-heptose 7-phosphate in the intracellular. D-glycero-alpha-D-manno-heptose 7-phosphate aldose-ketose-isomerase (EC 5.3.1.28), encoded by Minf_1641 or Minf_1793.